Glycosylphosphatidylinositol (GPI)-anchor biosynthesis in Homo sapiens
Subsystem of blankName (saracardoso/Metabolic_Models), a genome-scale metabolic model of Homo sapiens. It holds 29 reactions and 25 genes.

1. MAR08379, EC 2.4.1.198
   PI pool + UDP-N-acetylglucosamine → H+ + N-acetyl-D-glucosaminylphosphatidylinositol + UDP  (cytosol)
   Genes: (PIGQ and PIGH and PIGC and PIGA) or HERC3 or PYURF or PIGP or PIGY
   KEGG R05916; MetaNetX MNXR102820

2. MAR08380, EC 3.5.1.89
   H2O + N-acetyl-D-glucosaminylphosphatidylinositol → 6-(alpha-D-glucosaminyl)-1-phosphatidyl-1D-myo-inositol + acetate  (cytosol)
   Genes: PIGL
   KEGG R05917; MetaNetX MNXR95257

3. MAR08381, EC 2.3.-.-
   6-(alpha-D-glucosaminyl)-1-phosphatidyl-1D-myo-inositol + palmitoyl-CoA → CoA + glucosaminyl-acylphosphatidylinositol  (cytosol)
   Genes: PIGW
   KEGG R05918; MetaNetX MNXR100415

4. MAR07185, EC 2.4.1.198
   PI pool + UDP-N-acetylglucosamine → H+ + N-acetyl-D-glucosaminylphosphatidylinositol + UDP  (endoplasmic reticulum)
   Genes: (PIGQ and PIGH and PIGC and PIGA) or HERC3 or PYURF or PIGP or PIGY
   KEGG R05916; MetaNetX MNXR109940

5. MAR07186, EC 3.5.1.89
   H2O + N-acetyl-D-glucosaminylphosphatidylinositol → 6-(alpha-D-glucosaminyl)-1-phosphatidyl-1D-myo-inositol + acetate  (endoplasmic reticulum)
   Genes: PIGL
   KEGG R05917; MetaNetX MNXR109941

6. MAR07187, EC 2.3.-.-
   6-(alpha-D-glucosaminyl)-1-phosphatidyl-1D-myo-inositol + palmitoyl-CoA → CoA + glucosaminyl-acylphosphatidylinositol  (endoplasmic reticulum)
   Genes: PIGW
   KEGG R05918; MetaNetX MNXR109942

7. MAR08383, EC 2.4.1.-
   dolichyl-phosphate-D-mannose + glucosaminyl-acylphosphatidylinositol → dolichyl-phosphate + H+ + mgacpail heparan sulfate  (endoplasmic reticulum)
   Genes: PIGM and PIGX
   KEGG R05919; MetaNetX MNXR100422, MNXR109943

8. MAR08384, EC 2.4.1.-
   dolichyl-phosphate-D-mannose + mgacpail heparan sulfate → dolichyl-phosphate + H+ + m2gacpail heparan sulfate  (endoplasmic reticulum)
   Genes: PIGV
   KEGG R05921; MetaNetX MNXR100490, MNXR109945

9. MAR08385, EC 2.4.1.-
   dolichyl-phosphate-D-mannose + m2gacpail heparan sulfate → dolichyl-phosphate + H+ + m3gacpail heparan sulfate  (endoplasmic reticulum)
   Genes: PIGB
   KEGG R05922; MetaNetX MNXR100499, MNXR109946

10. MAR08393
   m3gacpail heparan sulfate + PE-LD pool → 1,2-diacylglycerol-LD-PE pool + em3gacpail heparan sulfate  (endoplasmic reticulum)
   Genes: PIGF or PIGO or PIGG
   KEGG R08107; MetaNetX MNXR100501, MNXR111686

11. MAR08395
   em3gacpail heparan sulfate + PE-LD pool → 1,2-diacylglycerol-LD-PE pool + emem2gacpail heparan sulfate  (endoplasmic reticulum)
   Genes: PIGF or PIGG

12. MAR08399, EC 2.7.-.-
   emem2gacpail heparan sulfate + PE-LD pool → 1,2-diacylglycerol-LD-PE pool + gpi heparan sulfate  (endoplasmic reticulum)
   Genes: PIGN

13. MAR08404
   glycophosphatidylinositol-(GPI)-anchored-protein-precursor + gpi heparan sulfate → gpi_prot heparan sulfate + gpi_sig  (endoplasmic reticulum)
   Genes: PIGS and PIGU and PIGT and PIGK and GPAA1
   MetaNetX MNXR100539

14. MAR08405, EC 3.1.-.-
   gpi_prot heparan sulfate + H2O → dgpi_prot heparan sulfate + H+ + palmitate  (endoplasmic reticulum)
   Genes: PGAP1
   MetaNetX MNXR100419

15. MAR08397, EC 2.7.-.-
   em3gacpail heparan sulfate + PE-LD pool → 1,2-diacylglycerol-LD-PE pool + em2emgacpail heparan sulfate  (endoplasmic reticulum)
   Genes: PIGN Closed in the default model.

16. MAR08390, EC 2.4.1.-
   dolichyl-phosphate-D-mannose + em2emgacpail heparan sulfate → dolichyl-phosphate + H+ + mem2emgacpail heparan sulfate  (endoplasmic reticulum)
   Genes: PIGZ
   MetaNetX MNXR100530

17. MAR08407
   glycophosphatidylinositol-(GPI)-anchored-protein-precursor + mem2emgacpail heparan sulfate → gpi_sig + mem2emgacpail_prot heparan sulfate  (endoplasmic reticulum)
   Genes: PIGS and PIGU and PIGT and PIGK and GPAA1
   MetaNetX MNXR101316

18. MAR08398
   em2emgacpail heparan sulfate + PE-LD pool → 1,2-diacylglycerol-LD-PE pool + gpi heparan sulfate  (endoplasmic reticulum)
   Genes: PIGF or PIGG
   MetaNetX MNXR100527

19. MAR08402
   em2emgacpail heparan sulfate + glycophosphatidylinositol-(GPI)-anchored-protein-precursor → em2emgacpail_prot heparan sulfate + gpi_sig  (endoplasmic reticulum)
   Genes: PIGS and PIGU and PIGT and PIGK and GPAA1

20. MAR08403, EC 3.1.-.-
   em2emgacpail_prot heparan sulfate + H2O → dem2emgacpail_prot heparan sulfate + H+ + palmitate  (endoplasmic reticulum)
   Genes: PGAP1
   MetaNetX MNXR100417

21. MAR08394, EC 2.7.-.-
   m3gacpail heparan sulfate + PE-LD pool → 1,2-diacylglycerol-LD-PE pool + m2emgacpail heparan sulfate  (endoplasmic reticulum)
   Genes: PIGN
   MetaNetX MNXR100503

22. MAR08389, EC 2.4.1.-
   dolichyl-phosphate-D-mannose + m2emgacpail heparan sulfate → dolichyl-phosphate + H+ + m3emgacpail heparan sulfate  (endoplasmic reticulum)
   Genes: PIGZ
   MetaNetX MNXR100521 Closed in the default model.

23. MAR08401
   m3emgacpail heparan sulfate + PE-LD pool → 1,2-diacylglycerol-LD-PE pool + mem2emgacpail heparan sulfate  (endoplasmic reticulum)
   Genes: PIGF or PIGO or PIGG
   MetaNetX MNXR101318 Closed in the default model.

24. MAR08396
   m2emgacpail heparan sulfate + PE-LD pool → 1,2-diacylglycerol-LD-PE pool + em2emgacpail heparan sulfate  (endoplasmic reticulum)
   Genes: PIGF or PIGO or PIGG
   MetaNetX MNXR100518

25. MAR08406
   glycophosphatidylinositol-(GPI)-anchored-protein-precursor + m3gacpail heparan sulfate → gpi_sig + m3gacpail_prot heparan sulfate  (endoplasmic reticulum)
   Genes: PIGS and PIGU and PIGT and PIGK and GPAA1
   MetaNetX MNXR101312

26. MAR08392, EC 2.7.-.-
   m2gacpail heparan sulfate + PE-LD pool → 1,2-diacylglycerol-LD-PE pool + memgacpail heparan sulfate  (endoplasmic reticulum)
   Genes: PIGN
   KEGG R05920; MetaNetX MNXR100496, MNXR109944 Closed in the default model.

27. MAR08388, EC 2.4.1.-
   dolichyl-phosphate-D-mannose + memgacpail heparan sulfate → dolichyl-phosphate + H+ + m2emgacpail heparan sulfate  (endoplasmic reticulum)
   Genes: PIGB
   MetaNetX MNXR96318 Closed in the default model.

28. MAR08391, EC 2.7.-.-
   mgacpail heparan sulfate + PE-LD pool → 1,2-diacylglycerol-LD-PE pool + emgacpail heparan sulfate  (endoplasmic reticulum)
   Genes: PIGN
   MetaNetX MNXR100486 Closed in the default model.

29. MAR08387, EC 2.4.1.-
   dolichyl-phosphate-D-mannose + emgacpail heparan sulfate → dolichyl-phosphate + H+ + memgacpail heparan sulfate  (endoplasmic reticulum)
   Genes: PIGV
   MetaNetX MNXR100516 Closed in the default model.